One subsystem of HepG2 (SysBioChalmers/EnzymeConstrained_humanModels), a genome-scale metabolic model of an organism or community that the file does not name: 131 reactions and 104 genes.

- benzo[a]pyrene + H+ + NADPH + O2 => benzo[a]pyrene-9,10-oxide + H2O + NADP+ in the cytosol. HMR_6992 (EC 1.14.14.1), encoded by CYP3A43 or CYP3A5 or CYP2C18 or CYP1B1 or CYP2C9 or CYP2C8 or CYP1A1 or CYP3A4 or CYP3A7 or CYP2C19.
- benzo[a]pyrene-9,10-oxide => 9-hydroxybenzo[a]pyrene in the cytosol. HMR_6997, no gene assigned.
- 9-hydroxybenzo[a]pyrene + H+ + NADPH + O2 => 9-hydroxybenzo[a]pyrene-4,5-oxide + H2O + NADP+ in the cytosol. HMR_7000 (EC 1.14.14.1), encoded by CYP3A43 or CYP3A5 or CYP2C18 or CYP1B1 or CYP2C9 or CYP2C8 or CYP1A1 or CYP3A4 or CYP3A7 or CYP2C19.
- benzo[a]pyrene + H+ + NADPH + O2 => benzo[a]pyrene-7,8-oxide + H2O + NADP+ in the cytosol. HMR_6993 (EC 1.14.14.1), encoded by CYP3A43 or CYP3A5 or CYP2C18 or CYP1B1 or CYP2C9 or CYP2C8 or CYP1A1 or CYP3A4 or CYP3A7 or CYP2C19.
- benzo[a]pyrene-7,8-oxide + H2O <=> benzo[a]pyrene-7,8-diol in the cytosol. HMR_6996 (EC 3.3.2.9), encoded by EPHX1.
- benzo[a]pyrene-7,8-diol + GSH => 7,8-dihydro-7-hydroxy-8-S-glutathionyl-benzo[a]pyrene + H2O in the cytosol. HMR_6998 (EC 2.5.1.18), encoded by MGST1 or GSTO2 or GSTP1 or MGST2 or GSTT2 or GSTM1 or GSTM5 or GSTM3 or MGST3 or GSTO1 or GSTM4 or GSTA4 or GSTA3 or GSTA5 or ENSG00000184674 or GSTK1 or GSTM2 or GSTA1 or GSTA2.
- benzo[a]pyrene-7,8-diol + H+ + NADPH + O2 => benzo[a]pyrene-7,8-dihydrodiol-9,10-oxide + H2O + NADP+ in the cytosol. HMR_6999 (EC 1.14.14.1), encoded by CYP3A43 or CYP3A5 or CYP2C18 or CYP1B1 or CYP2C9 or CYP2C8 or CYP1A1 or CYP3A4 or CYP3A7 or CYP2C19.
- benzo[a]pyrene + H+ + NADPH + O2 => benzo[a]pyrene-4,5-oxide + H2O + NADP+ in the cytosol. HMR_6994 (EC 1.14.14.1), encoded by CYP3A43 or CYP3A5 or CYP2C18 or CYP1B1 or CYP2C9 or CYP2C8 or CYP1A1 or CYP3A4 or CYP3A7 or CYP2C19.
- 4,5-dihydro-4-hydroxy-5-S-glutathionyl-benzo[a]pyrene <=> benzo[a]pyrene-4,5-oxide + GSH in the cytosol. HMR_6995 (EC 2.5.1.18), encoded by MGST1 or GSTO2 or GSTP1 or MGST2 or GSTT2 or GSTM1 or GSTM5 or GSTM3 or MGST3 or GSTO1 or GSTM4 or GSTA4 or GSTA3 or GSTA5 or ENSG00000184674 or GSTK1 or GSTM2 or GSTA1 or GSTA2.
- (1R,2S)-naphthalene 1,2-oxide + GSH => (1R)-hydroxy-(2R)-glutathionyl-1,2-dihydronaphthalene in the cytosol. HMR_7003 (EC 2.5.1.18), encoded by MGST1 or GSTO2 or GSTP1 or MGST2 or GSTT2 or GSTM1 or GSTM5 or GSTM3 or MGST3 or GSTO1 or GSTM4 or GSTA4 or GSTA3 or GSTA5 or ENSG00000184674 or GSTK1 or GSTM2 or GSTA1 or GSTA2.
- (1S,2R)-naphthalene 1,2-oxide + GSH => (1S)-hydroxy-(2S)-glutathionyl-1,2-dihydronaphthalene in the cytosol. HMR_7013 (EC 2.5.1.18), encoded by MGST1 or GSTO2 or GSTP1 or MGST2 or GSTT2 or GSTM1 or GSTM5 or GSTM3 or MGST3 or GSTO1 or GSTM4 or GSTA4 or GSTA3 or GSTA5 or ENSG00000184674 or GSTK1 or GSTM2 or GSTA1 or GSTA2.
- aflatoxin B1-exo-8,9-epoxide + GSH => aflatoxin B1-exo-8,9-epoxide-GSH in the cytosol. HMR_7022 (EC 2.5.1.18), encoded by MGST1 or GSTO2 or GSTP1 or MGST2 or GSTT2 or GSTM1 or GSTM5 or GSTM3 or MGST3 or GSTO1 or GSTM4 or GSTA4 or GSTA3 or GSTA5 or ENSG00000184674 or GSTK1 or GSTM2 or GSTA1 or GSTA2.
- GSH + trichloroethene => hydrochloride + S-(1,2-dichlorovinyl)glutathione in the cytosol. HMR_7029 (EC 2.5.1.18), encoded by MGST1 or GSTO2 or GSTP1 or MGST2 or GSTT2 or GSTM1 or GSTM5 or GSTM3 or MGST3 or GSTO1 or GSTM4 or GSTA4 or GSTA3 or GSTA5 or ENSG00000184674 or GSTK1 or GSTM2 or GSTA1 or GSTA2.
- bromobenzene-3,4-oxide + GSH => 3,4-dihydro-3-hydroxy-4-S-glutathionyl bromobenzene in the cytosol. HMR_7041 (EC 2.5.1.18), encoded by MGST1 or GSTO2 or GSTP1 or MGST2 or GSTT2 or GSTM1 or GSTM5 or GSTM3 or MGST3 or GSTO1 or GSTM4 or GSTA4 or GSTA3 or GSTA5 or ENSG00000184674 or GSTK1 or GSTM2 or GSTA1 or GSTA2.
- bromobenzene-2,3-oxide + GSH => 2,3-dihydro-2-S-glutathionyl-3-hydroxy bromobenzene in the cytosol. HMR_7050 (EC 2.5.1.18), encoded by MGST1 or GSTO2 or GSTP1 or MGST2 or GSTT2 or GSTM1 or GSTM5 or GSTM3 or MGST3 or GSTO1 or GSTM4 or GSTA4 or GSTA3 or GSTA5 or ENSG00000184674 or GSTK1 or GSTM2 or GSTA1 or GSTA2.
- 1-nitronaphthalene-5,6-oxide + GSH => 1-nitro-5-hydroxy-6-glutathionyl-5,6-dihydronaphthalene in the cytosol. HMR_7079 (EC 2.5.1.18), encoded by MGST1 or GSTO2 or GSTP1 or MGST2 or GSTT2 or GSTM1 or GSTM5 or GSTM3 or MGST3 or GSTO1 or GSTM4 or GSTA4 or GSTA3 or GSTA5 or ENSG00000184674 or GSTK1 or GSTM2 or GSTA1 or GSTA2.
- 1-nitronaphthalene-5,6-oxide + GSH => 1-nitro-5-glutathionyl-6-hydroxy-5,6-dihydronaphthalene in the cytosol. HMR_7080 (EC 2.5.1.18), encoded by MGST1 or GSTO2 or GSTP1 or MGST2 or GSTT2 or GSTM1 or GSTM5 or GSTM3 or MGST3 or GSTO1 or GSTM4 or GSTA4 or GSTA3 or GSTA5 or ENSG00000184674 or GSTK1 or GSTM2 or GSTA1 or GSTA2.
- 1-nitronaphthalene-7,8-oxide + GSH => 1-nitro-7-hydroxy-8-glutathionyl-7,8-dihydronaphthalene in the cytosol. HMR_7083 (EC 2.5.1.18), encoded by MGST1 or GSTO2 or GSTP1 or MGST2 or GSTT2 or GSTM1 or GSTM5 or GSTM3 or MGST3 or GSTO1 or GSTM4 or GSTA4 or GSTA3 or GSTA5 or ENSG00000184674 or GSTK1 or GSTM2 or GSTA1 or GSTA2.
- 1-nitronaphthalene-7,8-oxide + GSH => 1-nitro-7-glutathionyl-8-hydroxy-7,8-dihydronaphthalene in the cytosol. HMR_7084 (EC 2.5.1.18), encoded by MGST1 or GSTO2 or GSTP1 or MGST2 or GSTT2 or GSTM1 or GSTM5 or GSTM3 or MGST3 or GSTO1 or GSTM4 or GSTA4 or GSTA3 or GSTA5 or ENSG00000184674 or GSTK1 or GSTM2 or GSTA1 or GSTA2.
- 2,2-dichloroacetaldehyde + GSH => S-(2,2-dichloro-1-hydroxy)ethyl glutathione in the cytosol. HMR_7089 (EC 2.5.1.18), encoded by MGST1 or GSTO2 or GSTP1 or MGST2 or GSTT2 or GSTM1 or GSTM5 or GSTM3 or MGST3 or GSTO1 or GSTM4 or GSTA4 or GSTA3 or GSTA5 or ENSG00000184674 or GSTK1 or GSTM2 or GSTA1 or GSTA2.
- 1,1-dichloroethylene epoxide + GSH => 2-(S-glutathionyl)acetyl chloride + hydrochloride in the cytosol. HMR_7092 (EC 2.5.1.18), encoded by MGST1 or GSTO2 or GSTP1 or MGST2 or GSTT2 or GSTM1 or GSTM5 or GSTM3 or MGST3 or GSTO1 or GSTM4 or GSTA4 or GSTA3 or GSTA5 or ENSG00000184674 or GSTK1 or GSTM2 or GSTA1 or GSTA2.
- 2-(S-glutathionyl)acetyl chloride + GSH => 2-(S-glutathionyl)acetyl glutathione + hydrochloride in the cytosol. HMR_7093 (EC 2.5.1.18), encoded by MGST1 or GSTO2 or GSTP1 or MGST2 or GSTT2 or GSTM1 or GSTM5 or GSTM3 or MGST3 or GSTO1 or GSTM4 or GSTA4 or GSTA3 or GSTA5 or ENSG00000184674 or GSTK1 or GSTM2 or GSTA1 or GSTA2.
- 2-(S-glutathionyl)acetyl glutathione + H2O => 2-S-glutathionyl acetate + GSH in the cytosol. HMR_7095, no gene assigned.
- chloroacetyl chloride + GSH => hydrochloride + S-(2-chloroacetyl)glutathione in the cytosol. HMR_7097 (EC 2.5.1.18), encoded by MGST1 or GSTO2 or GSTP1 or MGST2 or GSTT2 or GSTM1 or GSTM5 or GSTM3 or MGST3 or GSTO1 or GSTM4 or GSTA4 or GSTA3 or GSTA5 or ENSG00000184674 or GSTK1 or GSTM2 or GSTA1 or GSTA2.
- 2-bromoacetaldehyde + GSH => hydrobromic acid + S-(formylmethyl)glutathione in the cytosol. HMR_7100 (EC 2.5.1.18), encoded by MGST1 or GSTO2 or GSTP1 or MGST2 or GSTT2 or GSTM1 or GSTM5 or GSTM3 or MGST3 or GSTO1 or GSTM4 or GSTA4 or GSTA3 or GSTA5 or ENSG00000184674 or GSTK1 or GSTM2 or GSTA1 or GSTA2.
- S-(formylmethyl)glutathione => S-(2-hydroxyethyl)glutathione in the cytosol. HMR_7106, no gene assigned.
- 1,2-dibromoethane + GSH + H+ => glutathione episulfonium ion + 2 hydrobromic acid in the cytosol. HMR_7103, no gene assigned.
- glutathione episulfonium ion + H2O => S-(2-hydroxyethyl)glutathione in the cytosol. HMR_7104, no gene assigned.
- 2-(S-glutathionyl)acetyl chloride + H2O => 2-S-glutathionyl acetate in the cytosol. HMR_7094, no gene assigned.
- H+ + NADPH + naphthalene + O2 => (1R,2S)-naphthalene 1,2-oxide + H2O + NADP+ in the cytosol. HMR_7001 (EC 1.14.14.1), encoded by CYP3A43 or CYP3A5 or CYP2C18 or CYP1B1 or CYP2C9 or CYP2C8 or CYP1A1 or CYP3A4 or CYP3A7 or CYP2C19.
- (1R,2S)-naphthalene 1,2-oxide + H2O => 1,2-dihydronaphthalene-1,2-diol in the cytosol. HMR_7004 (EC 3.3.2.9), encoded by EPHX1.
- 1,2-dihydronaphthalene-1,2-diol + NADP+ => H+ + NADPH + naphthalene-1,2-diol in the cytosol. HMR_7005 (EC 1.3.1.20), encoded by DHDH or AKR1C2 or AKR1C1 or AKR1C3 or AKR1C4.
- naphthalene-1,2-diol => 1,2-naphthoquinone in the cytosol. HMR_7006, no gene assigned.
- 1,2-dihydronaphthalene-1,2-diol + H+ + NADPH + O2 => 1,2-dihydroxy-3,4-epoxy-1,2,3,4-tetrahydronaphthalene + H2O + NADP+ in the cytosol. HMR_7007, no gene assigned.
- (1R,2S)-naphthalene 1,2-oxide => 1-naphthol in the cytosol. HMR_7008, no gene assigned.
- 1-naphthol => 1,4-dihydroxynaphthalene in the cytosol. HMR_7009, no gene assigned.
- 1,4-dihydroxynaphthalene => 1,4-naphthoquinone in the cytosol. HMR_7010, no gene assigned.
- (1R,2S)-naphthalene 1,2-oxide => 2-naphthol in the cytosol. HMR_7011, no gene assigned.
- 2-naphthol + H+ + NADPH + O2 => H2O + NADP+ + naphthalene-1,2-diol in the cytosol. HMR_7012, no gene assigned.
- H+ + NADPH + naphthalene + O2 => (1S,2R)-naphthalene 1,2-oxide + H2O + NADP+ in the cytosol. HMR_7002 (EC 1.14.14.1), encoded by CYP3A43 or CYP3A5 or CYP2C18 or CYP1B1 or CYP2C9 or CYP2C8 or CYP1A1 or CYP3A4 or CYP3A7 or CYP2C19.
- (1S,2R)-naphthalene 1,2-oxide + H2O => 1,2-dihydronaphthalene-1,2-diol in the cytosol. HMR_7014 (EC 3.3.2.9), encoded by EPHX1.
- (1S,2R)-naphthalene 1,2-oxide => 1-naphthol in the cytosol. HMR_7015, no gene assigned.
- (1S,2R)-naphthalene 1,2-oxide => 2-naphthol in the cytosol. HMR_7016, no gene assigned.
- aflatoxin B1 + H+ + NADPH + O2 => aflatoxin Q1 + H2O + NADP+ in the cytosol. HMR_7017 (EC 1.14.14.1), encoded by CYP3A43 or CYP3A5 or CYP2C18 or CYP1B1 or CYP2C9 or CYP2C8 or CYP1A1 or CYP3A4 or CYP3A7 or CYP2C19.
- aflatoxin B1 + H+ + NADPH + O2 => aflatoxin M1 + H2O + NADP+ in the cytosol. HMR_7018 (EC 1.14.14.1), encoded by CYP1A2.
- aflatoxin M1 + H+ + NADPH + O2 <=> aflatoxin M1-8,9-epoxide + H2O + NADP+ in the cytosol. HMR_7019 (EC 1.14.14.1), encoded by CYP3A43 or CYP3A5 or CYP2C18 or CYP1B1 or CYP2C9 or CYP2C8 or CYP1A1 or CYP3A4 or CYP3A7 or CYP2C19.
- aflatoxin B1 + H+ + NADPH + O2 => aflatoxin B1-endo-8,9-epoxide + H2O + NADP+ in the cytosol. HMR_7020 (EC 1.14.14.1), encoded by CYP1A2.
- aflatoxin B1 + H+ + NADPH + O2 => aflatoxin B1-exo-8,9-epoxide + H2O + NADP+ in the cytosol. HMR_7021 (EC 1.14.14.1), encoded by CYP3A43 or CYP3A5 or CYP2C18 or CYP1B1 or CYP2C9 or CYP2C8 or CYP1A1 or CYP3A4 or CYP3A7 or CYP2C19.
- aflatoxin B1-exo-8,9-epoxide + H2O => aflatoxin B1 diol in the cytosol. HMR_7023 (EC 3.3.2.9), encoded by EPHX1.
- aflatoxin B1 diol => aflatoxin B1 dialdehyde in the cytosol. HMR_7024, no gene assigned.
- aflatoxin B1 dialdehyde => 1,2,3,4-tetrahydro-alpha,7-dihydroxy-beta-(hydroxymethyl)-9-methoxy-3,4-dioxocyclopenta[c][1]benzopyran-6-propanal in the cytosol. HMR_7025 (EC 1.1.1.11), encoded by AKR7A2 or AKR7A3.
- 1,2,3,4-tetrahydro-alpha,7-dihydroxy-beta-(hydroxymethyl)-9-methoxy-3,4-dioxocyclopenta[c][1]benzopyran-6-propanal => 6-[2,3-dihydroxy-1-(hydroxymethyl)propyl]-1,2-dihydro-7-hydroxy-9-methoxy-cyclopenta[c][1]benzopyran-3,4-dione in the cytosol. HMR_7026 (EC 1.1.1.11), encoded by AKR7A2 or AKR7A3.
- aflatoxin B1 dialdehyde => alpha-(1,2-dihydroxyethyl)-1,2,3,4-tetrahydro-7-hydroxy-9-methoxy-3,4-dioxocyclopenta[c][1]benzopyran-6-acetaldehyde in the cytosol. HMR_7027 (EC 1.1.1.11), encoded by AKR7A2 or AKR7A3.
- alpha-(1,2-dihydroxyethyl)-1,2,3,4-tetrahydro-7-hydroxy-9-methoxy-3,4-dioxocyclopenta[c][1]benzopyran-6-acetaldehyde => 6-[2,3-dihydroxy-1-(hydroxymethyl)propyl]-1,2-dihydro-7-hydroxy-9-methoxy-cyclopenta[c][1]benzopyran-3,4-dione in the cytosol. HMR_7028 (EC 1.1.1.11), encoded by AKR7A2 or AKR7A3.
- H+ + NADPH + O2 + trichloroethene => H2O + NADP+ + TAG epoxide in the cytosol. HMR_7030 (EC 1.14.14.1), encoded by CYP3A43 or CYP3A5 or CYP2C18 or CYP1B1 or CYP2C9 or CYP2C8 or CYP1A1 or CYP3A4 or CYP3A7 or CYP2C19.
- TAG epoxide => dichloroacetyl chloride in the cytosol. HMR_7031, no gene assigned.
- dichloroacetyl chloride => dichloroacetate in the cytosol. HMR_7032, no gene assigned.
- H+ + NADPH + O2 + trichloroethene => chloral + H2O + NADP+ in the cytosol. HMR_7033 (EC 1.14.14.1), encoded by CYP3A43 or CYP3A5 or CYP2C18 or CYP1B1 or CYP2C9 or CYP2C8 or CYP1A1 or CYP3A4 or CYP3A7 or CYP2C19.
- chloral + H2O => chloral hydrate in the cytosol. HMR_7034, no gene assigned.
- chloral hydrate + NAD+ => H+ + NADH + trichloroacetate in the cytosol. HMR_7035 (EC 1.2.1.5), encoded by ALDH3B1 or ALDH3A1 or ALDH3B2 or ALDH1A3.
- trichloroacetate => dichloroacetate in the cytosol. HMR_7037, no gene assigned.
- chloral hydrate + H+ + NADH => H2O + NAD+ + trichloroethanol in the cytosol. HMR_7038 (EC 1.1.1.1), encoded by ADHFE1 or ADH6 or ADH1A or ADH7 or ADH1B or ADH5 or ADH4 or ADH1C.
- 2 H+ + 2 NADPH + 2 O2 + trichloroethanol => 3 H2O + 2 NADP+ + trichloroacetate in the cytosol. HMR_7036 (EC 1.14.14.1), encoded by CYP3A43 or CYP3A5 or CYP2C18 or CYP1B1 or CYP2C9 or CYP2C8 or CYP1A1 or CYP3A4 or CYP3A7 or CYP2C19.
- trichloroethanol + UDP-glucuronate => trichloroethanol glucuronide + UDP in the cytosol. HMR_7039 (EC 2.4.1.17), encoded by UGT2B10 or UGT2A3 or UGT2B28 or UGT3A1 or UGT2B4 or UGT1A6 or UGT3A2 or UGT2B7 or UGT2A1 or UGT2B15 or UGT2B17 or UGT2B11 or UGT1A5 or UGT1A9 or UGT1A1 or UGT1A8 or UGT1A10 or UGT1A3 or UGT1A7 or UGT1A4.
- bromobenzene + H+ + NADPH + O2 => bromobenzene-3,4-oxide + H2O + NADP+ in the cytosol. HMR_7040 (EC 1.14.14.1), encoded by CYP3A43 or CYP3A5 or CYP2C18 or CYP1B1 or CYP2C9 or CYP2C8 or CYP1A1 or CYP3A4 or CYP3A7 or CYP2C19.
- bromobenzene-3,4-oxide + H2O => bromobenzene-3,4-dihydrodiol in the cytosol. HMR_7042 (EC 3.3.2.9), encoded by EPHX1.
- bromobenzene-3,4-dihydrodiol => 4-bromocatechol in the cytosol. HMR_7047, no gene assigned.
- 4-bromocatechol => 4-bromo-3,5-cyclohexadiene-1,2-dione in the cytosol. HMR_7046, no gene assigned.
- bromobenzene-3,4-oxide => 4-bromophenol in the cytosol. HMR_7043, no gene assigned.
- 4-bromophenol + H+ + NADPH + O2 => 4-bromophenol-2,3-epoxide + H2O + NADP+ in the cytosol. HMR_7044 (EC 1.14.14.1), encoded by CYP2E1.
- 4-bromophenol-2,3-epoxide => 4-bromocatechol in the cytosol. HMR_7045, no gene assigned.
- bromobenzene + H+ + NADPH + O2 <=> bromobenzene-2,3-oxide + H2O + NADP+ in the cytosol. HMR_7048 (EC 1.14.14.1), encoded by CYP3A43 or CYP3A5 or CYP2C18 or CYP1B1 or CYP2C9 or CYP2C8 or CYP1A1 or CYP3A4 or CYP3A7 or CYP2C19.
- 2-bromophenol <=> bromobenzene-2,3-oxide in the cytosol. HMR_7049, no gene assigned.
- bromobenzene-2,3-oxide + H2O => bromobenzene-2,3-dihydrodiol in the cytosol. HMR_7051 (EC 3.3.2.9), encoded by EPHX1.
- 7,12-dimethylbenz[a]anthracene + H+ + NADPH + O2 => 1a,11b-dihydro-4,9-dimethylbenz[a]anthra[3,4-b]oxirene + H2O + NADP+ in the cytosol. HMR_7052 (EC 1.14.14.1), encoded by CYP1B1.
- 1a,11b-dihydro-4,9-dimethylbenz[a]anthra[3,4-b]oxirene + H2O => trans-3,4-dihydro-3,4-dihydroxy-7,12-dimethylbenz[a]anthracene in the cytosol. HMR_7055 (EC 3.3.2.9), encoded by EPHX1.
- H+ + NADPH + O2 + trans-3,4-dihydro-3,4-dihydroxy-7,12-dimethylbenz[a]anthracene => (1aalpha,2beta,3alpha,11calpha)-1a,2,3,11c-tetrahydro-6,11-dimethylbenzo[6,7]phenanthro[3,4-b]oxirene-2,3-diol + H2O + NADP+ in the cytosol. HMR_7056 (EC 1.14.14.1), encoded by CYP3A43 or CYP3A5 or CYP2C18 or CYP1B1 or CYP2C9 or CYP2C8 or CYP1A1 or CYP3A4 or CYP3A7 or CYP2C19.
- 7,12-dimethylbenz[a]anthracene + H+ + NADPH + O2 => 7-hydroxymethyl-12-methylbenz[a]anthracene + H2O + NADP+ in the cytosol. HMR_7053 (EC 1.14.14.1), encoded by CYP3A43 or CYP3A5 or CYP2C18 or CYP1B1 or CYP2C9 or CYP2C8 or CYP1A1 or CYP3A4 or CYP3A7 or CYP2C19.
- 7-hydroxymethyl-12-methylbenz[a]anthracene + PAPS => 7-hydroxymethyl-12-methylbenz[a]anthracene sulfate + PAP in the cytosol. HMR_7057 (EC 2.8.2.14), encoded by SULT2A1.
- 7,12-dimethylbenz[a]anthracene + H+ + NADPH + O2 => 7,12-dimethylbenz[a]anthracene 5,6-oxide + H2O + NADP+ in the cytosol. HMR_7054 (EC 1.14.14.1), encoded by CYP3A43 or CYP3A5 or CYP2C18 or CYP1B1 or CYP2C9 or CYP2C8 or CYP1A1 or CYP3A4 or CYP3A7 or CYP2C19.
- 7,12-dimethylbenz[a]anthracene 5,6-oxide + H2O => trans-5,6-dihydro-5,6-dihydroxy-7,12-dimethylbenz[a]anthracene in the cytosol. HMR_7058 (EC 3.3.2.9), encoded by EPHX1.
- 4-(n-nitrosomethylamino)-1-(3-pyridyl)-1-butanone + H+ + NADPH => 4-(methylnitrosamino)-1-(3-pyridyl)-1-butanol + NADP+ in the cytosol. HMR_7059 (EC 1.1.1.146, 1.1.1.184, 1.3.1.20), encoded by DHDH or HSD11B1 or AKR1C2 or CBR1 or CBR3 or AKR1C1 or AKR1C3 or AKR1C4.
- 4-(methylnitrosamino)-1-(3-pyridyl)-1-butanol + H+ + NADPH + O2 => 1-(methylnitrosoamino)-4-(3-pyridinyl)-1,4-butanediol + H2O + NADP+ in the cytosol. HMR_7063, no gene assigned.
- 1-(methylnitrosoamino)-4-(3-pyridinyl)-1,4-butanediol => 5-(3-pyridyl)-2-hydroxytetrahydrofuran + N-nitrosomethanamine in the cytosol. HMR_7073, no gene assigned.
- 5-(3-pyridyl)-2-hydroxytetrahydrofuran => gamma-hydroxy-3-pyridinebutanoate in the cytosol. HMR_7074, no gene assigned.
- 4-(methylnitrosamino)-1-(3-pyridyl)-1-butanol + H+ + NADPH + O2 => alpha-[3-[(hydroxymethyl)nitrosoamino]propyl]-3-pyridinemethanol + H2O + NADP+ in the cytosol. HMR_7064, no gene assigned.
- alpha-[3-[(hydroxymethyl)nitrosoamino]propyl]-3-pyridinemethanol => alpha-[3-(nitrosoamino)propyl]-3-pyridinemethanol + formaldehyde in the cytosol. HMR_7077, no gene assigned.
- alpha-[3-(nitrosoamino)propyl]-3-pyridinemethanol => 1-(3-pyridinyl)-1,4-butanediol + nitrogen in the cytosol. HMR_7075, no gene assigned.
- 1-(3-pyridinyl)-1,4-butanediol => gamma-hydroxy-3-pyridinebutanoate in the cytosol. HMR_7076, no gene assigned.
- 4-(methylnitrosamino)-1-(3-pyridyl)-1-butanol + UDP-glucuronate => 4-(methylnitrosamino)-1-(3-pyridyl)-1-butanol glucuronide + UDP in the cytosol. HMR_7065 (EC 2.4.1.17), encoded by UGT2B10 or UGT2A3 or UGT2B28 or UGT3A1 or UGT2B4 or UGT1A6 or UGT3A2 or UGT2B7 or UGT2A1 or UGT2B15 or UGT2B17 or UGT2B11 or UGT1A5 or UGT1A9 or UGT1A1 or UGT1A8 or UGT1A10 or UGT1A3 or UGT1A7 or UGT1A4.
- 4-(methylnitrosamino)-1-(3-pyridyl)-1-butanol + UDP-glucuronate => NNAL-N-glucuronide + UDP in the cytosol. HMR_7066 (EC 2.4.1.17), encoded by UGT2B10 or UGT2A3 or UGT2B28 or UGT3A1 or UGT2B4 or UGT1A6 or UGT3A2 or UGT2B7 or UGT2A1 or UGT2B15 or UGT2B17 or UGT2B11 or UGT1A5 or UGT1A9 or UGT1A1 or UGT1A8 or UGT1A10 or UGT1A3 or UGT1A7 or UGT1A4.
- 4-(methylnitrosamino)-1-(3-pyridyl)-1-butanol => 4-(methylnitrosamino)-1-(3-pyridyl-N-oxide)-1-butanol in the cytosol. HMR_7067, no gene assigned.
- 4-(n-nitrosomethylamino)-1-(3-pyridyl)-1-butanone + H+ + NADPH + O2 => 4-[(hydroxymethyl)nitrosoamino]-1-(3-pyridinyl)-1-butanone + H2O + NADP+ in the cytosol. HMR_7060 (EC 1.14.14.1), encoded by CYP3A43 or CYP3A5 or CYP2C18 or CYP1B1 or CYP2C9 or CYP2C8 or CYP1A1 or CYP3A4 or CYP3A7 or CYP2C19.
- 4-[(hydroxymethyl)nitrosoamino]-1-(3-pyridinyl)-1-butanone => 4-(nitrosoamino)-1-(3-pyridinyl)-1-butanone + formaldehyde in the cytosol. HMR_7068, no gene assigned.
- 4-(nitrosoamino)-1-(3-pyridinyl)-1-butanone => 4-hydroxy-1-(3-pyridinyl)-1-butanone + nitrogen in the cytosol. HMR_7069, no gene assigned.
- 4-hydroxy-1-(3-pyridinyl)-1-butanone => 3-succinoylpyridine in the cytosol. HMR_7070, no gene assigned.
- 4-(n-nitrosomethylamino)-1-(3-pyridyl)-1-butanone + H+ + NADPH + O2 => 4-hydroxy-4-(methylnitrosoamino)-1-(3-pyridinyl)-1-butanone + H2O + NADP+ in the cytosol. HMR_7061 (EC 1.14.14.1), encoded by CYP2D6 or CYP2E1 or CYP2A13 or CYP2A7 or CYP2A6.
- 4-hydroxy-4-(methylnitrosoamino)-1-(3-pyridinyl)-1-butanone => 4-oxo-1-(3-pyridyl)-1-butanone + N-nitrosomethanamine in the cytosol. HMR_7071, no gene assigned.
- 4-oxo-1-(3-pyridyl)-1-butanone => 3-succinoylpyridine in the cytosol. HMR_7072, no gene assigned.
- 4-(n-nitrosomethylamino)-1-(3-pyridyl)-1-butanone => 4-(methylnitrosamino)-1-(1-oxido-3-pyridinyl)-1-butanone in the cytosol. HMR_7062, no gene assigned.
- 1-nitronaphthalene + H+ + NADPH + O2 => 1-nitronaphthalene-5,6-oxide + H2O + NADP+ in the cytosol. HMR_7078 (EC 1.14.14.1), encoded by CYP3A43 or CYP3A5 or CYP2C18 or CYP1B1 or CYP2C9 or CYP2C8 or CYP1A1 or CYP3A4 or CYP3A7 or CYP2C19.
- 1-nitronaphthalene-5,6-oxide + H2O => 1-nitro-5,6-dihydroxy-dihydronaphthalene in the cytosol. HMR_7081 (EC 3.3.2.9), encoded by EPHX1.
- 1-nitronaphthalene + H+ + NADPH + O2 => 1-nitronaphthalene-7,8-oxide + H2O + NADP+ in the cytosol. HMR_7082 (EC 1.14.14.1), encoded by CYP3A43 or CYP3A5 or CYP2C18 or CYP1B1 or CYP2C9 or CYP2C8 or CYP1A1 or CYP3A4 or CYP3A7 or CYP2C19.
- 1-nitronaphthalene => 1-nitrosonaphthalene in the cytosol. HMR_7085, no gene assigned.
- 1-nitrosonaphthalene => N-hydroxy-1-aminonaphthalene in the cytosol. HMR_7086, no gene assigned.
- N-hydroxy-1-aminonaphthalene => 1-naphthylamine in the cytosol. HMR_7087, no gene assigned.
- 1,1-dichloroethylene + H+ + NADPH + O2 => 2,2-dichloroacetaldehyde + H2O + NADP+ in the cytosol. HMR_7088 (EC 1.14.14.1), encoded by CYP3A43 or CYP3A5 or CYP2C18 or CYP1B1 or CYP2C9 or CYP2C8 or CYP1A1 or CYP3A4 or CYP3A7 or CYP2C19.
- 2,2-dichloroacetaldehyde + H2O => 2,2-dichloro-1,1-ethanediol in the cytosol. HMR_7090, no gene assigned.
- 1,1-dichloroethylene + H+ + NADPH + O2 => 1,1-dichloroethylene epoxide + H2O + NADP+ in the cytosol. HMR_7091 (EC 1.14.14.1), encoded by CYP3A43 or CYP3A5 or CYP2C18 or CYP1B1 or CYP2C9 or CYP2C8 or CYP1A1 or CYP3A4 or CYP3A7 or CYP2C19.
- 1,1-dichloroethylene + H+ + NADPH + O2 => chloroacetyl chloride + H2O + NADP+ in the cytosol. HMR_7096 (EC 1.14.14.1), encoded by CYP3A43 or CYP3A5 or CYP2C18 or CYP1B1 or CYP2C9 or CYP2C8 or CYP1A1 or CYP3A4 or CYP3A7 or CYP2C19.
- chloroacetyl chloride + H2O => chloroacetic acid in the cytosol. HMR_7098, no gene assigned.
- 1,2-dibromoethane + H+ + NADPH + O2 => 2-bromoacetaldehyde + H2O + hydrobromic acid + NADP+ in the cytosol. HMR_7099 (EC 1.14.14.1), encoded by CYP2E1.
- PAPS + PNP => 4-nitrophenyl-sulfate + PAP in the cytosol. HMR_7688 (EC 2.8.2.1), encoded by SULT1A1 or SULT1A2 or SULT1A4 or SULT1A3 or LOC101060714.
- debrisoquin + H+ + NADPH + O2 => 4-hydroxy-debrisoquine + H2O + NADP+ in the cytosol. HMR_8032 (EC 1.14.13.-), encoded by CYP2C9 or CYP2C19.
- H+ + NADPH + O2 + PNP => 4-nitrocatechol + H2O + NADP+ in the cytosol. HMR_8034 (EC 1.14.13.-), encoded by CYP2E1.
- H+ + lauric acid + NADPH + O2 => 12-hydroxydodecanoic acid + H2O + NADP+ in the cytosol. HMR_8036 (EC 1.14.15.3), encoded by CYP4A22 or CYP4A11.
- H+ + myristic acid + NADPH + O2 => 14-hydroxytetradecanoic acid + H2O + NADP+ in the cytosol. HMR_8037 (EC 1.14.15.3), encoded by CYP4A22 or CYP4A11.
- H+ + NADPH + O2 + palmitate => 16-hydroxyhexadecanoic acid + H2O + NADP+ in the cytosol. HMR_8038 (EC 1.14.15.3), encoded by CYP4A22 or CYP4A11.
- coumarin + H+ + NADPH + O2 => H2O + NADP+ + umbelliferone in the cytosol. HMR_8040 (EC 1.14.14.1), encoded by CYP2A13 or CYP2A7.
- antipyrine + H+ + NADPH + 0.5 O2 => edaravone + methanol + NADP+ in the cytosol. HMR_8043 (EC 1.14.14.1), encoded by CYP2C18.
- H+ + NADPH + O2 + omeprazole => 5-hydroxy-omeprazole + H2O + NADP+ in the cytosol. HMR_8046 (EC 1.14.13.-), encoded by CYP2C19.
- H+ + NADPH + O2 + paclitaxel => 6-hydroxypaclitaxel + H2O + NADP+ in the cytosol. HMR_8049 (EC 1.14.14.1), encoded by CYP2C8.
- H+ + NADPH + O2 + tolbutamide => 4-hydroxy-tolbutamide + H2O + NADP+ in the cytosol. HMR_8052 (EC 1.14.13.-), encoded by CYP2C9.
- H+ + NADPH + nifedipine + O2 => H2O + hydroxy-nifedipine + NADP+ in the cytosol. HMR_8055 (EC 1.14.13.32), encoded by CYP3A4.
- ebastine + H+ + NADPH + O2 => H2O + hydroxylated-ebastine + NADP+ in the endoplasmic reticulum. HMR_8059 (EC 1.14.14.1), encoded by CYP4F12.
- H+ + limonene + NADPH + O2 => (-)-trans-carveol + H2O + NADP+ in the cytosol. HMR_8596 (EC 1.14.13.80), encoded by CYP2C9 or CYP2C19.
- H+ + limonene + NADPH + O2 => H2O + NADP+ + perillyl alcohol in the cytosol. HMR_8598, encoded by CYP2C9 or CYP2C19.
- (+)-alpha-pinene + H+ + NADPH + O2 => alpha-pinene-oxide + H2O + NADP+ in the cytosol. HMR_8601, encoded by CYP2C9 or CYP2C19.
- H+ + H2O + hypochlorite <=> chloride + H2O2 in the cytosol. HMR_6535 (EC 1.11.1.7), encoded by PRDX6 or EPX or PXDN or PXDNL or LPO.
- H+ + hypochlorite + nitrite <=> H2O + nitryl-chloride in the cytosol. HMR_6536 (EC 1.11.1.7), encoded by PRDX6 or EPX or PXDN or PXDNL or LPO.
- 4-nitrophenyl-phosphate + H2O => Pi + PNP in the extracellular. HMR_9569 (EC 3.1.3.1, 3.1.3.2, 3.1.3.41), encoded by ALDH3B1 or ACPP or ACP5 or ACP2 or ACP4 or ACP1 or PXYLP1 or ALPL or ACP6 or ALPP or ALPPL2 or ALPI or ALDH1A3 or LOC101060704.

Subsystem: Metabolism of xenobiotics by cytochrome P450